One subsystem of Generated by homology with MetaCyc database (JunGeng/Microbiota-D3), a genome-scale metabolic model of Alistipes sp. HGB5: 4 reactions and 5 genes.

1. phosphoribosylaminemdashglycine ligase;phosphoribosylglycinamidine synthetase;phosphoribosylglycinamide ligase, EC 6.3.4.13
   5-phospho-beta-D-ribosylamine + ATP + glycine => N1-(5-phospho-beta-D-ribosyl)glycinamide + ADP + H+ + phosphate  (system)
   Genes: WP_009597384.1 or WP_009597404.1
   Rhea 17453; KEGG R04144

2. phosphoribosylglycinamide formyltransferase
   N1-(5-phospho-beta-D-ribosyl)glycinamide + ATP + formate => N2-formyl-N1-(5-phospho-beta-D-ribosyl)glycinamide + ADP + H+ + phosphate  (system)
   Genes: WP_009596658.1
   Rhea 24830; KEGG R06974

3. phosphoribosylformylglycinamidine cyclo-ligase;phosphoribosylformylglycinamide cyclo-ligase;phosphoribosylaminoimidazole synthetase, EC 6.3.3.1
   2-(formamido)-N1-(5-phospho-beta-D-ribosyl)acetamidine + ATP => 5-amino-1-(5-phospho-beta-D-ribosyl)imidazole + ADP + H+ + phosphate  (system)
   Genes: WP_009597404.1 or WP_009597426.1
   Rhea 23033; KEGG R04208

4. amidophosphoribosyltransferase;phosphoribosylpyrophosphate amidotransferase, EC 2.4.2.14
   5-phospho-beta-D-ribosylamine + L-glutamate + diphosphate <=> L-glutamine + 5-phospho-alpha-D-ribose 1-diphosphate + H2O  (system)
   Genes: WP_009597386.1
   Rhea 14908; KEGG R01072

Genes: WP_009597384.1, WP_009597404.1, WP_009596658.1, WP_009597426.1, WP_009597386.1

Subsystem: 5-aminoimidazole ribonucleotide biosynthesis II